bin1.mdl (vicru93/Community-scale-metabolic-modelling-in-AD): Pyruvate metabolism
Organism: an organism or community that the file does not name
5 reactions and 14 genes.
The model file names no subsystems; reactions are grouped by the subsystem or pathway that their identifiers have in BiGG, VMH, KEGG or MetaCyc, so a group may be only a fragment of its pathway.

reaction | equation | compartment | EC | gene rule | PMID
rxn00227_c0: Acetyl phosphate phosphohydrolase | H2O + Acetylphosphate -> Phosphate + Acetate + H+ | cytosol | 3.6.1.7 | bin1.fa_assembly.RAST.CDS.441 and bin1.fa_assembly.RAST.CDS.452 | -
rxn01274_c0: (R)-S-Lactoylglutathione hydrolase | H2O + (R)-S-Lactoylglutathione -> GSH + H+ + D-Lactate | cytosol | 3.1.2.6 | bin1.fa_assembly.RAST.CDS.1195 and bin1.fa_assembly.RAST.CDS.1195_mRNA and bin1.fa_assembly.RAST.CDS.410 and bin1.fa_assembly.RAST.CDS.410_mRNA | -
rxn01057_c0: lactate racemase | D-Lactate -> L-Lactate | cytosol | 5.1.2.1 | - | -
rxn00145_c0: (S)-Lactate:ferricytochrome-c 2-oxidoreductase | 2 Cytochrome c3+ + L-Lactate -> 2 Cytochrome c2+ + Pyruvate + 2 H+ | cytosol | 1.1.2.3 | - | -
rxn00147_c0: ATP:pyruvate,water phosphotransferase | H2O + ATP + Pyruvate -> Phosphate + AMP + Phosphoenolpyruvate + 3 H+ | cytosol | 2.7.9.2 | bin1.fa_assembly.RAST.CDS.1349 and bin1.fa_assembly.RAST.CDS.177 and bin1.fa_assembly.RAST.CDS.1505 and bin1.fa_assembly.RAST.CDS.2017_mRNA and bin1.fa_assembly.RAST.CDS.1349_mRNA and bin1.fa_assembly.RAST.CDS.2017 and bin1.fa_assembly.RAST.CDS.177_mRNA and bin1.fa_assembly.RAST.CDS.1505_mRNA | -

Genes: bin1.fa_assembly.RAST.CDS.1349, bin1.fa_assembly.RAST.CDS.177, bin1.fa_assembly.RAST.CDS.1505, bin1.fa_assembly.RAST.CDS.2017_mRNA, bin1.fa_assembly.RAST.CDS.1349_mRNA, bin1.fa_assembly.RAST.CDS.2017, bin1.fa_assembly.RAST.CDS.177_mRNA, bin1.fa_assembly.RAST.CDS.1505_mRNA, bin1.fa_assembly.RAST.CDS.441, bin1.fa_assembly.RAST.CDS.452, bin1.fa_assembly.RAST.CDS.1195, bin1.fa_assembly.RAST.CDS.1195_mRNA, bin1.fa_assembly.RAST.CDS.410, bin1.fa_assembly.RAST.CDS.410_mRNA